Cardiolipin Biosynthesis CL(16:0/16:0/16:1(8Z)/16:1(8Z)) (SMP0205897)

Organism: Homo sapiens
Category: Metabolic

Summary:
Cardiolipin (CL) is an important component of the inner mitochondrial membrane where it constitutes about 20% of the total lipid composition. It is essential for the optimal function of numerous enzymes that are involved in mitochondrial energy metabolism (Wikipedia). Cardiolipin biosynthesis occurs mainly in the mitochondria, but there also exists an alternative synthesis route for CDP-diacylglycerol that takes place in the endoplasmic reticulum. This second route may supplement this pathway. All membrane-localized enzymes are coloured dark green in the image. First, dihydroxyacetone phosphate (or glycerone phosphate) from glycolysis is used by the cytosolic enzyme glycerol-3-phosphate dehydrogenase [NAD(+)] to synthesize sn-glycerol 3-phosphate. Second, the mitochondrial outer membrane enzyme glycerol-3-phosphate acyltransferase esterifies an acyl-group to the sn-1 position of sn-glycerol 3-phosphate to form 1-acyl-sn-glycerol 3-phosphate (lysophosphatidic acid or LPA). Third, the enzyme 1-acyl-sn-glycerol-3-phosphate acyltransferase converts LPA into phosphatidic acid (PA or 1,2-diacyl-sn-glycerol 3-phosphate) by esterifying an acyl-group to the sn-2 position of the glycerol backbone. PA is then transferred to the inner mitochondrial membrane to continue cardiolipin synthesis. Fourth, magnesium-dependent phosphatidate cytidylyltransferase catalyzes the conversion of PA into CDP-diacylglycerol. Fifth, CDP-diacylglycerol--glycerol-3-phosphate 3-phosphatidyltransferase synthesizes phosphatidylglycerophosphate (PGP). Sixth, phosphatidylglycerophosphatase and protein-tyrosine phosphatase dephosphorylates PGP to form phosphatidylglycerol (PG). Last, cardiolipin synthase catalyzes the synthesis of cardiolipin by transferring a phosphatidyl group from a second CDP-diacylglycerol to PG. It requires a divalent metal cation cofactor.

References:
PMID 16678169, PMID 21173190, PMID 22409430, PMID 18238778, PMID 24549054, PMID 7772607, PMID 14702039, PMID 17974005